A KEGG organism pathway
Organism: Shewanella sp. Arc9-LZ (Prokaryotes > Bacteria > other Gammaproteobacteria > Shewanella)
The steps and any description are KEGG's general ones. This genome's genes are matched to them by orthology.

[Reaction sequence 1]
Step 1: Acetyl-CoA + Oxaloacetate <=> Citrate. Citrate + CoA <=> Acetyl-CoA + H2O + Oxaloacetate (R00351, EC 2.3.3.1, 2.3.3.5). Catalysed by citrate synthase: GUY17_12455; 2-methylcitrate synthase: prpC (GUY17_09755).
Step 2: Citrate <=> Isocitrate. Citrate <=> cis-Aconitate + H2O (R01325, EC 4.2.1.3). Catalysed by aconitate hydratase 2 / 2-methylisocitrate dehydratase: acnB (GUY17_19540); aconitate hydratase A / 2-methylisocitrate dehydratase: acnA (GUY17_01225). Then: Isocitrate <=> cis-Aconitate + H2O (R01900, EC 4.2.1.3). Catalysed by aconitate hydratase 2 / 2-methylisocitrate dehydratase: acnB; aconitate hydratase A / 2-methylisocitrate dehydratase: acnA. Alternatively: Citrate <=> Isocitrate (R01324, EC 4.2.1.3). Catalysed by aconitate hydratase 2 / 2-methylisocitrate dehydratase: acnB; aconitate hydratase A / 2-methylisocitrate dehydratase: acnA.
Step 3: Isocitrate => 2-Oxoglutarate. Isocitrate + NADP+ <=> Oxalosuccinate + NADPH + H+ (R01899, EC 1.1.1.42). Catalysed by isocitrate dehydrogenase: GUY17_12065. Then: Oxalosuccinate <=> 2-Oxoglutarate + CO2 (R00268, EC 1.1.1.42). Catalysed by isocitrate dehydrogenase: GUY17_12065. Alternatively: Isocitrate + NADP+ <=> 2-Oxoglutarate + CO2 + NADPH + H+ (R00267, EC 1.1.1.42). Catalysed by isocitrate dehydrogenase: GUY17_12065. Alternatively: Isocitrate + NAD+ <=> 2-Oxoglutarate + CO2 + NADH + H+ (R00709, EC 1.1.1.41). Catalysed by isocitrate dehydrogenase (NAD+): GUY17_14850.
Step 4: 2-Oxoglutarate + Enzyme N6-(lipoyl)lysine => [Dihydrolipoyllysine-residue succinyltransferase] S-succinyldihydrolipoyllysine. 2-Oxoglutarate + Thiamin diphosphate <=> 3-Carboxy-1-hydroxypropyl-ThPP + CO2 (R00621, EC 1.2.4.2). Catalysed by 2-oxoglutarate dehydrogenase E1 component: sucA (GUY17_12430). Then: 3-Carboxy-1-hydroxypropyl-ThPP + Enzyme N6-(lipoyl)lysine <=> [Dihydrolipoyllysine-residue succinyltransferase] S-succinyldihydrolipoyllysine + Thiamin diphosphate (R03316, EC 1.2.4.2). Catalysed by 2-oxoglutarate dehydrogenase E1 component: sucA. Alternatively: 2-Oxoglutarate + Enzyme N6-(lipoyl)lysine <=> [Dihydrolipoyllysine-residue succinyltransferase] S-succinyldihydrolipoyllysine + CO2 (R01700, EC 1.2.4.2). Catalysed by 2-oxoglutarate dehydrogenase E1 component: sucA.
Step 5: [Dihydrolipoyllysine-residue succinyltransferase] S-succinyldihydrolipoyllysine <=> Succinyl-CoA + Enzyme N6-(dihydrolipoyl)lysine. Succinyl-CoA + Enzyme N6-(dihydrolipoyl)lysine <=> CoA + [Dihydrolipoyllysine-residue succinyltransferase] S-succinyldihydrolipoyllysine (R02570, EC 2.3.1.61). Catalysed by 2-oxoglutarate dehydrogenase E2 component (dihydrolipoamide succinyltransferase): odhB (GUY17_12425).
Step 6: Enzyme N6-(dihydrolipoyl)lysine <=> Enzyme N6-(lipoyl)lysine. Enzyme N6-(dihydrolipoyl)lysine + NAD+ <=> Enzyme N6-(lipoyl)lysine + NADH + H+ (R07618, EC 1.8.1.4). Catalysed by dihydrolipoyl dehydrogenase: lpdA (GUY17_19560).
Step 7: Succinyl-CoA <=> Succinate. ATP + Succinate + CoA <=> ADP + Orthophosphate + Succinyl-CoA (R00405, EC 6.2.1.5). Catalysed by succinyl-CoA synthetase alpha subunit: sucD (GUY17_12415); succinyl-CoA synthetase beta subunit: sucC (GUY17_12420).
Step 8: Succinate <=> Fumarate. Quinone + Succinate <=> Hydroquinone + Fumarate (R02164, EC 1.3.5.1). Catalysed by succinate dehydrogenase flavoprotein subunit: GUY17_02545, GUY17_16800; succinate dehydrogenase flavoprotein subunit: sdhA (GUY17_12440); succinate dehydrogenase iron-sulfur subunit: GUY17_12435; succinate dehydrogenase cytochrome b subunit: sdhC (GUY17_12450); succinate dehydrogenase membrane anchor subunit: sdhD (GUY17_12445); succinate dehydrogenase iron-sulfur subunit: GUY17_02550, GUY17_16805; succinate dehydrogenase subunit C: GUY17_02540, GUY17_16795.
Step 9: Fumarate <=> (S)-Malate. (S)-Malate <=> Fumarate + H2O (R01082, EC 4.2.1.2). Catalysed by fumarate hydratase, class I: GUY17_11480; fumarate hydratase, class II: aspA (GUY17_01220).
Step 10: (S)-Malate <=> Oxaloacetate. (S)-Malate + NAD+ <=> Oxaloacetate + NADH + H+ (R00342, EC 1.1.1.37). Catalysed by malate dehydrogenase: mdh (GUY17_03740).

[Reaction sequence 2]
Step 1: Pyruvate + Thiamin diphosphate => 2-(alpha-Hydroxyethyl)thiamine diphosphate. Pyruvate + Thiamin diphosphate <=> 2-(alpha-Hydroxyethyl)thiamine diphosphate + CO2 (R00014, EC 1.2.4.1). Catalysed by pyruvate dehydrogenase E1 component: aceE (GUY17_19570).
Step 2: 2-(alpha-Hydroxyethyl)thiamine diphosphate + Enzyme N6-(lipoyl)lysine <=> [Dihydrolipoyllysine-residue acetyltransferase] S-acetyldihydrolipoyllysine + Thiamin diphosphate (R03270, EC 1.2.4.1). Catalysed by pyruvate dehydrogenase E1 component: aceE.
Step 3: [Dihydrolipoyllysine-residue acetyltransferase] S-acetyldihydrolipoyllysine <=> Acetyl-CoA + Enzyme N6-(dihydrolipoyl)lysine. Acetyl-CoA + Enzyme N6-(dihydrolipoyl)lysine <=> CoA + [Dihydrolipoyllysine-residue acetyltransferase] S-acetyldihydrolipoyllysine (R02569, EC 2.3.1.12). Catalysed by pyruvate dehydrogenase E2 component (dihydrolipoyllysine-residue acetyltransferase): aceF (GUY17_19565).
* Alternative to steps 1-3: Pyruvate => Acetyl-CoA. Pyruvate + CoA + NAD+ <=> Acetyl-CoA + CO2 + NADH + H+ (R00209, EC 1.2.1.104). Catalysed by pyruvate dehydrogenase E1 component: aceE; dihydrolipoyl dehydrogenase: lpdA; pyruvate dehydrogenase E2 component (dihydrolipoyllysine-residue acetyltransferase): aceF.
Step 4: Enzyme N6-(dihydrolipoyl)lysine <=> Enzyme N6-(lipoyl)lysine. Reaction R07618 (lpdA), as in step 6 of reaction sequence 1.

[Further reactions]
* Oxaloacetate => Phosphoenolpyruvate. ATP + Oxaloacetate <=> ADP + Phosphoenolpyruvate + CO2 (R00341, EC 4.1.1.49). Catalysed by phosphoenolpyruvate carboxykinase (ATP): GUY17_00530.
* Fumarate <=> Succinate. Succinate + 2 Ferricytochrome c <=> Fumarate + 2 Ferrocytochrome c (R13137, EC 1.3.2.4). Catalysed by fumarate reductase (cytochrome): GUY17_19160.

Name of this pathway: Citrate cycle (TCA cycle) - Shewanella sp. Arc9-LZ
KEGG pathway shea00020
Class: Metabolism > Carbohydrate metabolism

[Modules complete in this genome]
* Citrate cycle, first carbon oxidation, oxaloacetate => 2-oxoglutarate (M00010)
* Citrate cycle, second carbon oxidation, 2-oxoglutarate => oxaloacetate (M00011)
* Gluconeogenesis, oxaloacetate => fructose-6P (M00003)
* Citrate cycle (TCA cycle, Krebs cycle) (M00009)
* Pyruvate oxidation, pyruvate => acetyl-CoA (M00307)
* Methylcitrate cycle (M00982)
